# Metabolic pathways - Salmonella bongori NCTC 12419 (part 6 of 9)
KEGG pathway sbg01100
Organism: Salmonella bongori NCTC 12419 (Prokaryotes > Bacteria > Enterobacteria > Salmonella)
Derived from the reference map by orthology, which does not show that the pathway is active here.

[Further reactions]
  5'-Methylthioadenosine <=> 5-Methylthio-D-ribose. 5'-Methylthioadenosine + H2O <=> Adenine + 5-Methylthio-D-ribose (R01401, EC 3.2.2.9). Catalysed by adenosylhomocysteine nucleosidase: mtn.
  5'-Methylthioadenosine <=> S-Methyl-5-thio-D-ribose 1-phosphate. 5'-Methylthioadenosine + Orthophosphate <=> Adenine + S-Methyl-5-thio-D-ribose 1-phosphate (R01402, EC 2.4.2.28). Catalysed by purine-nucleoside/S-methyl-5'-thioadenosine phosphorylase / adenosine deaminase: yfiH.
  4-Methylthio-2-oxobutanoic acid <=> L-Methionine. 4-Methylthio-2-oxobutanoic acid + L-Glutamate <=> L-Methionine + 2-Oxoglutarate (R07396, EC 2.6.1.57). Catalysed by aromatic-amino-acid transaminase: tyrB.
  trans-Anhydromevalonate 5-phosphate <=> Isopentenyl phosphate. trans-Anhydromevalonate 5-phosphate <=> Isopentenyl phosphate + CO2 (R12895, EC 4.1.1.126). Catalysed by flavin prenyltransferase: ubiX, SBG_2535.
  L-Lysine <=> D-Lysine (R00460, EC 5.1.1.10). Catalysed by amino-acid racemase: ygeA (SBG_2620).
  2-Oxoadipate <=> (R)-2-Hydroxyglutarate. 2-Oxoadipate + Oxygen <=> (R)-2-Hydroxyglutarate + CO2 (R13011, EC 1.13.11.93). Catalysed by 2-oxoadipate dioxygenase/decarboxylase: SBG_1451.
  (R)-2-Hydroxyglutarate <=> 2-Oxoglutarate (R13036, EC 1.1.-.-). Catalysed by (R)-2-hydroxyglutarate dehydrogenase: SBG_1205.
  Hydroxypyruvate <=> D-Glycerate. D-Glycerate + NAD+ <=> Hydroxypyruvate + NADH + H+ (R01388, EC 1.1.1.81). Catalysed by glyoxylate/hydroxypyruvate/2-ketogluconate reductase: yiaE (SBG_3243); glyoxylate/hydroxypyruvate reductase: SBG_0973.
  D-Glycerate <=> 2-Phospho-D-glycerate. D-Glycerate + ATP <=> 2-Phospho-D-glycerate + ADP (R08572, EC 2.7.1.165). Catalysed by glycerate 2-kinase: SBG_2272, SBG_2575, SBG_2883.
  2-Phosphoglycolate <=> Glycolate. 2-Phosphoglycolate + H2O <=> Glycolate + Orthophosphate (R01334, EC 3.1.3.18). Catalysed by phosphoglycolate phosphatase: gph (SBG_3089).
  Hydroxypyruvate <=> D-Glycerate. D-Glycerate + NADP+ <=> Hydroxypyruvate + NADPH + H+ (R01392, EC 1.1.1.79, 1.1.1.81). Catalysed by glyoxylate/hydroxypyruvate/2-ketogluconate reductase: yiaE; glyoxylate/hydroxypyruvate reductase: SBG_0973.
  Uridine <=> alpha-D-Ribose 1-phosphate. Uridine + Orthophosphate <=> Uracil + alpha-D-Ribose 1-phosphate (R01876, EC 2.4.2.2, 2.4.2.3). Catalysed by uridine phosphorylase: SBG_3454, udp (SBG_3501); purine/pyrimidine-nucleoside phosphorylase: yaiE.
  Xylitol <=> D-Xylulose. Xylitol + NAD+ <=> D-Xylulose + NADH + H+ (R01896, EC 1.1.1.14). Catalysed by L-iditol 2-dehydrogenase: SBG_1140.
  D-Xylulose <=> D-Xylulose 5-phosphate. ATP + D-Xylulose <=> ADP + D-Xylulose 5-phosphate (R01639, EC 2.7.1.17). Catalysed by xylulokinase: xylB (SBG_3254).
  Cob(II)yrinate a,c diamide <=> Adenosyl cobyrinate a,c diamide. 2 ATP + 2 Cob(II)yrinate a,c diamide + [Reduced NADPH---hemoprotein reductase] <=> 2 Triphosphate + 2 Adenosyl cobyrinate a,c diamide + [Oxidized NADPH---hemoprotein reductase] (R12184, EC 2.5.1.17). Catalysed by cob(I)alamin adenosyltransferase: btuR (SBG_1581).
  5-Carboxy-2-pentenoyl-CoA <=> (3S)-3-Hydroxyadipyl-CoA. 5-Carboxy-2-pentenoyl-CoA + H2O <=> (3S)-3-Hydroxyadipyl-CoA (R06942, EC 4.2.1.17). Catalysed by 3-hydroxyacyl-CoA dehydrogenase / enoyl-CoA hydratase / 3-hydroxybutyryl-CoA epimerase: SBG_2167; 3-hydroxyacyl-CoA dehydrogenase / enoyl-CoA hydratase / 3-hydroxybutyryl-CoA epimerase / enoyl-CoA isomerase: fadB.
  (3S)-3-Hydroxyadipyl-CoA <=> 3-Oxoadipyl-CoA. (3S)-3-Hydroxyadipyl-CoA + NAD+ <=> 3-Oxoadipyl-CoA + NADH + H+ (R06941, EC 1.1.1.35). Catalysed by 3-hydroxyacyl-CoA dehydrogenase / enoyl-CoA hydratase / 3-hydroxybutyryl-CoA epimerase: SBG_2167; 3-hydroxyacyl-CoA dehydrogenase / enoyl-CoA hydratase / 3-hydroxybutyryl-CoA epimerase / enoyl-CoA isomerase: fadB.
  3-Oxoadipyl-CoA <=> Succinyl-CoA. Succinyl-CoA + Acetyl-CoA <=> CoA + 3-Oxoadipyl-CoA (R00829, EC 2.3.1.16). Catalysed by acetyl-CoA acyltransferase: SBG_2168, fadA.
  3,4-Dihydroxy-L-phenylalanine <=> 4,5-seco-Dopa. 3,4-Dihydroxy-L-phenylalanine + Oxygen <=> 4,5-seco-Dopa (R08836, EC 1.13.11.-). Catalysed by 4,5-DOPA dioxygenase extradiol: SBG_2782.
  Coproporphyrin III <=> Fe-coproporphyrin III. Fe-coproporphyrin III + 2 H+ <=> Coproporphyrin III + Fe2+ (R11329, EC 4.99.1.9). Catalysed by protoporphyrin/coproporphyrin ferrochelatase: hemH.
  L-Leucine <=> 4-Methyl-2-oxopentanoate. L-Leucine + 2-Oxoglutarate <=> 4-Methyl-2-oxopentanoate + L-Glutamate (R01090, EC 2.6.1.42). Catalysed by branched-chain amino acid aminotransferase: ilvE.
  Oxaloacetate <=> L-Aspartate. L-Aspartate + 2-Oxoglutarate <=> Oxaloacetate + L-Glutamate (R00355, EC 2.6.1.1). Catalysed by aspartate aminotransferase: aspC.
  Pyruvate <=> L-Alanine. L-Alanine + 2-Oxoglutarate <=> Pyruvate + L-Glutamate (R00258, EC 2.6.1.2). Catalysed by alanine-synthesizing transaminase: SBG_2117.
  N-Acetyl-L-citrulline <=> L-Citrulline. N-Acetyl-L-citrulline + H2O <=> Acetate + L-Citrulline (R09107, EC 3.5.1.16). Catalysed by acetylornithine deacetylase: argE.
  Anthraniloyl-CoA <=> 2-Methylquinolin-4-ol. Anthraniloyl-CoA + 2 Malonyl-CoA <=> 2-Methylquinolin-4-ol + 3 CO2 + 3 CoA (R12049, EC 2.3.1.-). Catalysed by acyl carrier protein: acpP (SBG_1034), sipF (SBG_2501).
  Indoleglycerol phosphate <=> Indole. Indoleglycerol phosphate <=> Indole + D-Glyceraldehyde 3-phosphate (R02340, EC 4.2.1.20). Catalysed by tryptophan synthase alpha chain: trpA; tryptophan synthase beta chain: trpB.
  Acetate <=> Acetyl-CoA. ATP + Acetate + CoA <=> AMP + Diphosphate + Acetyl-CoA (R00235, EC 6.2.1.1). Catalysed by acetyl-CoA synthetase: acs (SBG_3718).
  CO2 <=> Formate. CO2 + Hydrogen <=> Formate (R12754, EC 1.17.98.5). Catalysed by formate dehydrogenase (hydrogenase) / hydrogen-dependent carbon dioxide reductase: fdhF (SBG_3723).
  5,10-Methylenetetrahydrofolate <=> 5-Methyltetrahydrofolate. 5-Methyltetrahydrofolate + NAD+ <=> 5,10-Methylenetetrahydrofolate + NADH + H+ (R07168, EC 1.5.1.54). Catalysed by methylenetetrahydrofolate reductase (NADH): metF (SBG_3604).
  Thiamin monophosphate <=> Thiamine. Thiamin monophosphate + H2O <=> Thiamine + Orthophosphate (R02135, EC 3.1.3.100). Catalysed by ribosome biogenesis GTPase / thiamine phosphate phosphatase: yjeQ (SBG_3797).
  Uracil <=> 5,6-Dihydrouracil. 5,6-Dihydrouracil + NAD+ <=> Uracil + NADH + H+ (R00977, EC 1.3.1.1). Catalysed by dihydropyrimidine dehydrogenase (NAD+) subunit PreT: SBG_1998; dihydropyrimidine dehydrogenase (NAD+) subunit PreA: SBG_1999.
  Thymine <=> (R)-5,6-Dihydrothymine. (R)-5,6-Dihydrothymine + NAD+ <=> Thymine + NADH + H+ (R11026, EC 1.3.1.1). Catalysed by dihydropyrimidine dehydrogenase (NAD+) subunit PreT: SBG_1998; dihydropyrimidine dehydrogenase (NAD+) subunit PreA: SBG_1999.
  5-Hydroxyisourate <=> 5-Hydroxy-2-oxo-4-ureido-2,5-dihydro-1H-imidazole-5-carboxylate. 5-Hydroxyisourate + H2O <=> 5-Hydroxy-2-oxo-4-ureido-2,5-dihydro-1H-imidazole-5-carboxylate (R06601, EC 3.5.2.17). Catalysed by 5-hydroxyisourate hydrolase: SBG_0943.
  L-Threonine <=> 2-Oxobutanoate. L-Threonine <=> 2-Oxobutanoate + Ammonia (R00996, EC 4.3.1.19). Catalysed by threonine dehydratase: tdcB (SBG_2881), ilvA (SBG_3449).
  7,8-Dihydroneopterin 3'-triphosphate <=> 6-Pyruvoyltetrahydropterin. 7,8-Dihydroneopterin 3'-triphosphate <=> 6-Pyruvoyltetrahydropterin + Triphosphate (R04286, EC 4.2.3.12). Catalysed by 6-pyruvoyltetrahydropterin/6-carboxytetrahydropterin synthase: SBG_2564.
  N-Acetyl-D-mannosamine <=> N-Acetyl-D-mannosamine 6-phosphate. ATP + N-Acetyl-D-mannosamine <=> ADP + N-Acetyl-D-mannosamine 6-phosphate (R02705, EC 2.7.1.60). Catalysed by N-acylmannosamine kinase: SBG_2965.
  Ammonia <=> L-Glutamine. ATP + L-Glutamate + Ammonia <=> ADP + Orthophosphate + L-Glutamine (R00253, EC 6.3.1.2). Catalysed by glutamine synthetase: glnA (SBG_3531).
  (2R)-3-Sulfolactate <=> 3-Sulfopyruvate. (2R)-3-Sulfolactate + NAD+ <=> 3-Sulfopyruvate + NADH + H+ (R07136, EC 1.1.1.37). Catalysed by malate dehydrogenase: mdh.
  4-Maleylacetoacetate <=> 4-Fumarylacetoacetate (R03181, EC 5.2.1.2). Catalysed by maleylacetoacetate isomerase: SBG_1988.
  O-Phospho-L-homoserine <=> L-Threonine. O-Phospho-L-homoserine + H2O <=> L-Threonine + Orthophosphate (R01466, EC 4.2.3.1). Catalysed by threonine synthase: thrC (SBG_0003).
  Reduced FMN <=> FMN. Reduced FMN + NAD+ <=> FMN + NADH + H+ (R05705, EC 1.5.1.36, 1.5.1.41). Catalysed by flavin reductase (NADH): hpaC (SBG_0944); NAD(P)H-flavin reductase: ubiB (SBG_3512).
  1-Dephospho-KDO2-lipid A <=> 1-PEtN-KDO2-lipid A. Phosphatidylethanolamine + 1-Dephospho-KDO2-lipid A <=> Diacylglycerol + 1-PEtN-KDO2-lipid A (R12202, EC 2.7.8.43). Catalysed by lipid A ethanolaminephosphotransferase: SBG_3734.
  4'-Dephosphorylated 1-PEtN-KDO-lipid A <=> H. pylori KDO-lipid A. 4'-Dephosphorylated 1-PEtN-KDO-lipid A + H2O <=> H. pylori KDO-lipid A + (R)-3-(Tetradecanoyloxy)hexadecanoic acid (R12204, EC 3.1.1.-). Catalysed by lipid A 3-O-deacylase: SBG_1182.
  L-Serine <=> Pyruvate. L-Serine <=> Pyruvate + Ammonia (R00220, EC 4.3.1.17, 4.3.1.19). Catalysed by L-serine dehydratase: sdaA (SBG_1683), sdaC2 (SBG_2009), sdaB (SBG_2586), tdcG (SBG_2877); threonine dehydratase: tdcB, ilvA.
  8-Amino-7-(carboxyamino)nonanoate <=> Dethiobiotin. 8-Amino-7-(carboxyamino)nonanoate + ATP <=> Dethiobiotin + ADP + Orthophosphate (R12934, EC 6.3.3.3). Catalysed by dethiobiotin synthetase: bioD, SBG_1316.
  Decaprenol phosphate + UDP-N-acetyl-D-glucosamine <=> GlcNAc-pyrophosphoryldecaprenol. UDP-N-acetyl-D-glucosamine + Decaprenol phosphate <=> UMP + GlcNAc-pyrophosphoryldecaprenol (R12075, EC 2.7.8.35). Catalysed by UDP-GlcNAc:undecaprenyl-phosphate/decaprenyl-phosphate GlcNAc-1-phosphate transferase: rfe (SBG_3461).
  S-Adenosyl-L-methionine <=> S-Adenosyl-L-homocysteine. S-Adenosyl-L-methionine + DNA cytosine <=> S-Adenosyl-L-homocysteine + 5-Methylcytosine in DNA (R04858, EC 2.1.1.37). Catalysed by DNA (cytosine-5)-methyltransferase 1: dcm (SBG_1818).
  1D-myo-Inositol 3-phosphate <=> myo-Inositol. 1D-myo-Inositol 3-phosphate + H2O <=> myo-Inositol + Orthophosphate (R01187, EC 3.1.3.25). Catalysed by myo-inositol-1(or 4)-monophosphatase: suhB (SBG_2321).
  6-Phospho-D-gluconate <=> 2-Dehydro-3-deoxy-6-phospho-D-gluconate. 6-Phospho-D-gluconate <=> 2-Dehydro-3-deoxy-6-phospho-D-gluconate + H2O (R02036, EC 4.2.1.12). Catalysed by phosphogluconate dehydratase: edd (SBG_1722).
  (S)-Malate <=> Pyruvate + CO2. (S)-Malate + NADP+ <=> Pyruvate + CO2 + NADPH + H+ (R00216, EC 1.1.1.40). Catalysed by malate dehydrogenase (oxaloacetate-decarboxylating)(NADP+): maeB (SBG_2248).
  sn-Glycerol 3-phosphate <=> 1-Acyl-sn-glycerol 3-phosphate. sn-Glycerol 3-phosphate + Acyl-CoA <=> 1-Acyl-sn-glycerol 3-phosphate + CoA (R00851, EC 2.3.1.15). Catalysed by glycerol-3-phosphate O-acyltransferase: plsB (SBG_3680).
  1-Acyl-sn-glycerol 3-phosphate <=> Phosphatidate. Phosphatidate + CoA <=> 1-Acyl-sn-glycerol 3-phosphate + Acyl-CoA (R02241, EC 2.3.1.51). Catalysed by 1-acyl-sn-glycerol-3-phosphate acyltransferase: plsC (SBG_2767).
  (S)-1-Pyrroline-5-carboxylate <=> L-Proline. L-Proline + NAD+ <=> (S)-1-Pyrroline-5-carboxylate + NADH + H+ (R01248, EC 1.5.1.2). Catalysed by pyrroline-5-carboxylate reductase: proC.
  1,6-Anhydro-N-acetyl-beta-muramate <=> N-Acetylmuramic acid 6-phosphate. ATP + 1,6-Anhydro-N-acetyl-beta-muramate + H2O <=> ADP + N-Acetylmuramic acid 6-phosphate (R12755, EC 2.7.1.170). Catalysed by anhydro-N-acetylmuramic acid kinase: SBG_1270.
  Prephenate <=> L-Arogenate. Oxaloacetate + L-Arogenate <=> L-Aspartate + Prephenate (R01731, EC 2.6.1.57). Catalysed by aromatic-amino-acid transaminase: tyrB.
  Pectin <=> Pectate. Pectin + n H2O <=> n Methanol + Pectate (R02362, EC 3.1.1.11). Catalysed by pectinesterase: SBG_0671.
  L-Ornithine <=> D-Ornithine (R00672, EC 5.1.1.10). Catalysed by amino-acid racemase: ygeA.
  L-Arogenate <=> L-Phenylalanine. L-Arogenate <=> L-Phenylalanine + H2O + CO2 (R00691, EC 4.2.1.51). Catalysed by chorismate mutase / prephenate dehydratase: pheA.
  N-Acetyl-D-glucosamine <=> N-Acetyl-D-glucosamine 6-phosphate. ATP + N-Acetyl-D-glucosamine <=> ADP + N-Acetyl-D-glucosamine 6-phosphate (R01201, EC 2.7.1.59). Catalysed by N-acetylglucosamine kinase: SBG_1058.
  L-Ornithine <=> Putrescine. L-Ornithine <=> Putrescine + CO2 (R00670, EC 4.1.1.17). Catalysed by ornithine decarboxylase: SBG_0591, speC (SBG_2713).
  Hexadecanoic acid <=> Palmitoyl-CoA. ATP + Hexadecanoic acid + CoA <=> AMP + Palmitoyl-CoA + Diphosphate (R01280, EC 6.2.1.3). Catalysed by long-chain-fatty-acid---CoA ligase: fadD (SBG_1675).
  Ubiquinone + NADH + H+ => Ubiquinol + NAD+. Ubiquinone + NADH + H+ + 4 H+ <=> Ubiquinol + NAD+ + 4 H+ (R11945, EC 7.1.1.2). Catalysed by NADH-quinone oxidoreductase subunit A: nuoA (SBG_2114); NADH-quinone oxidoreductase subunit B: nuoB (SBG_2113); NADH-quinone oxidoreductase subunit E: nuoE (SBG_2111); NADH-quinone oxidoreductase subunit F: nuoF (SBG_2110); NADH-quinone oxidoreductase subunit G: nuoG (SBG_2109); NADH-quinone oxidoreductase subunit H: nuoH (SBG_2108); NADH-quinone oxidoreductase subunit I: nuoI (SBG_2107); NADH-quinone oxidoreductase subunit J: nuoJ (SBG_2106); NADH-quinone oxidoreductase subunit L: nuoL (SBG_2105); NADH-quinone oxidoreductase subunit M: nuoM (SBG_2104); NADH-quinone oxidoreductase subunit N: nuoN (SBG_2103); NADH-quinone oxidoreductase subunit C/D: nuoC (SBG_2112).
  D-Ribose 5-phosphate <=> 5-Phospho-alpha-D-ribose 1-diphosphate. ATP + D-Ribose 5-phosphate <=> AMP + 5-Phospho-alpha-D-ribose 1-diphosphate (R01049, EC 2.7.6.1). Catalysed by ribose-phosphate pyrophosphokinase: prsA (SBG_1640).
  2-Oxoadipate <=> Glutaryl-CoA. 2-Oxoadipate + CoA + NAD+ <=> Glutaryl-CoA + CO2 + NADH + H+ (R01933, EC 1.2.1.-). Catalysed by dihydrolipoyl dehydrogenase: lpdA; 2-oxoglutarate dehydrogenase E2 component (dihydrolipoamide succinyltransferase): sucB.
  Malonyl-[acyl-carrier protein] + Hexadecanoyl-[acp] <=> 3-Oxostearoyl-[acp]. Hexadecanoyl-[acp] + Malonyl-[acyl-carrier protein] <=> 3-Oxostearoyl-[acp] + Acyl-carrier protein + CO2 (R07762, EC 2.3.1.179, 2.3.1.41). Catalysed by 3-oxoacyl-[acyl-carrier-protein] synthase I: fabB, SBG_2722; 3-oxoacyl-[acyl-carrier-protein] synthase II: fabF.
  3-Oxostearoyl-[acp] <=> (3R)-3-Hydroxyoctadecanoyl-[acyl-carrier protein]. 3-Oxostearoyl-[acp] + NADPH + H+ <=> (3R)-3-Hydroxyoctadecanoyl-[acyl-carrier protein] + NADP+ (R07763, EC 1.1.1.100). Catalysed by 3-oxoacyl-[acyl-carrier protein] reductase: fabG.
  (3R)-3-Hydroxyoctadecanoyl-[acyl-carrier protein] <=> (2E)-Octadecenoyl-[acp]. (3R)-3-Hydroxyoctadecanoyl-[acyl-carrier protein] <=> (2E)-Octadecenoyl-[acp] + H2O (R07764, EC 2.3.1.-, 4.2.1.-). Catalysed by 3-hydroxyacyl-[acyl-carrier-protein] dehydratase: fabZ.
  (2E)-Octadecenoyl-[acp] <=> Octadecanoyl-[acyl-carrier protein]. (2E)-Octadecenoyl-[acp] + NADH + H+ <=> Octadecanoyl-[acyl-carrier protein] + NAD+ (R07765, EC 1.3.1.9). Catalysed by enoyl-[acyl-carrier protein] reductase I: fabI.
  Octanoic acid <=> [Lipoyl-carrier protein E2]-N6-octanoyl-L-lysine. ATP + Octanoic acid + Lipoyl-carrier protein E2 <=> [Lipoyl-carrier protein E2]-N6-octanoyl-L-lysine + AMP + Diphosphate (R12429, EC 6.3.1.20). Catalysed by lipoate---protein ligase: lplA (SBG_3983).
  Retinol <=> Retinal. Retinol + NAD+ <=> Retinal + NADH + H+ (R02124, EC 1.1.1.1). Catalysed by alcohol dehydrogenase: SBG_3557; S-(hydroxymethyl)glutathione dehydrogenase / alcohol dehydrogenase: SBG_1455; alcohol dehydrogenase, propanol-preferring: adhP (SBG_1387).
  CoA <=> Acyl-carrier protein. CoA + Apo-[acyl-carrier protein] <=> Adenosine 3',5'-bisphosphate + Acyl-carrier protein (R01625, EC 2.7.8.7, 2.7.8.-). Catalysed by holo-[acyl-carrier protein] synthase: acpS (SBG_2348); enterobactin synthetase component D / holo-[acyl-carrier protein] synthase: entD (SBG_0492); 4'-phosphopantetheinyl transferase: SBG_3176.
  Acyl-carrier protein <=> Pantetheine 4'-phosphate. Acyl-carrier protein + H2O <=> Pantetheine 4'-phosphate + Apo-[acyl-carrier protein] (R01623, EC 3.1.4.14). Catalysed by acyl carrier protein phosphodiesterase: yajB (SBG_0359).
  Pantetheine 4'-phosphate <=> Dephospho-CoA. Dephospho-CoA + H2O <=> Pantetheine 4'-phosphate + AMP (R03036, EC 3.6.1.9). Catalysed by nucleoside triphosphate diphosphatase: SBG_2570.
  (S)-3-Hydroxybutanoyl-CoA <=> (R)-3-Hydroxybutanoyl-CoA (R03276, EC 5.1.2.3). Catalysed by 3-hydroxyacyl-CoA dehydrogenase / enoyl-CoA hydratase / 3-hydroxybutyryl-CoA epimerase: SBG_2167; 3-hydroxyacyl-CoA dehydrogenase / enoyl-CoA hydratase / 3-hydroxybutyryl-CoA epimerase / enoyl-CoA isomerase: fadB.
  3-Oxopropanoate <=> beta-Alanine. beta-Alanine + 2-Oxoglutarate <=> 3-Oxopropanoate + L-Glutamate (R00908, EC 2.6.1.19). Catalysed by 4-aminobutyrate aminotransferase: SBG_3159; 4-aminobutyrate aminotransferase / (S)-3-amino-2-methylpropionate transaminase / 5-aminovalerate transaminase: gabT.
  Propanoyl-CoA <=> Propanoyl phosphate. Propanoyl-CoA + Orthophosphate <=> Propanoyl phosphate + CoA (R00921, EC 2.3.1.8). Catalysed by phosphate acetyltransferase: pta.
  Propanoyl-CoA <=> (S)-Methylmalonyl-CoA. (S)-Methylmalonyl-CoA <=> Propanoyl-CoA + CO2 (R00923, EC 4.1.1.-). Catalysed by methylmalonyl-CoA decarboxylase: scpB (SBG_2660).
  Propanoyl-CoA <=> 2-Methylacetoacetyl-CoA. Propanoyl-CoA + Acetyl-CoA <=> CoA + 2-Methylacetoacetyl-CoA (R00927, EC 2.3.1.16). Catalysed by acetyl-CoA acyltransferase: SBG_2168, fadA.
  Propanoyl-CoA <=> Succinyl-CoA. Propanoyl-CoA + Succinate <=> Succinyl-CoA + Propanoate (R11773, EC 2.8.3.27). Catalysed by propionyl-CoA:succinyl-CoA transferase: scpC (SBG_2661).
  2,5-Dichloro-4-oxohex-2-enedioate <=> 2,5-Dichloro-carboxymethylenebut-2-en-4-olide. 2,5-Dichloro-carboxymethylenebut-2-en-4-olide + H2O <=> 2,5-Dichloro-4-oxohex-2-enedioate (R06835, EC 3.1.1.45). Catalysed by carboxymethylenebutenolidase: ysgA (SBG_3500).
  Fumarate <=> L-Aspartate. L-Aspartate <=> Fumarate + Ammonia (R00490, EC 4.3.1.1). Catalysed by aspartate ammonia-lyase: aspA (SBG_3777).
  L-Glutamate <=> L-Glutamine. L-Glutamine + H2O <=> L-Glutamate + Ammonia (R00256, EC 3.5.1.2, 6.3.5.5). Catalysed by glutaminase: SBG_1351; carbamoyl-phosphate synthase large subunit: carB; carbamoyl-phosphate synthase small subunit: carA.
  2-Oxoglutaramate <=> 2-Oxoglutarate. 2-Oxoglutaramate + H2O <=> 2-Oxoglutarate + Ammonia (R00269, EC 3.5.1.3). Catalysed by omega-amidase: SBG_0251.
  L-Glutamate <=> D-Glutamate (R00260, EC 5.1.1.3). Catalysed by glutamate racemase: murI (SBG_3621).
  2-Oxoglutarate <=> L-Glutamate. 2 L-Glutamate + NADP+ <=> L-Glutamine + 2-Oxoglutarate + NADPH + H+ (R00114, EC 1.4.1.13). Catalysed by glutamate synthase (NADPH) large chain: gltB; glutamate synthase (NADPH) small chain: gltD.
  L-Glutamate <=> (S)-1-Pyrroline-5-carboxylate. (S)-1-Pyrroline-5-carboxylate + NAD+ + 2 H2O <=> L-Glutamate + NADH + H+ (R00707, EC 1.2.1.88). Catalysed by RHH-type transcriptional regulator, proline utilization regulon repressor / proline dehydrogenase / delta 1-pyrroline-5-carboxylate dehydrogenase: putA.
  2-Oxoglutarate <=> L-Glutamate. L-Glutamate + NAD+ + H2O <=> 2-Oxoglutarate + Ammonia + NADH + H+ (R00243, EC 1.4.1.3). Catalysed by glutamate dehydrogenase (NAD(P)+): gdhA2.
  2-Hydroxy-3-oxopropanoate <=> 2-Dehydro-3-deoxy-D-glucarate. 2-Hydroxy-3-oxopropanoate + Pyruvate <=> 2-Dehydro-3-deoxy-D-glucarate (R03277, EC 4.1.2.20). Catalysed by 2-dehydro-3-deoxyglucarate aldolase: garL (SBG_2885).
  Glyoxylate <=> Glycolate. Glycolate + NADP+ <=> Glyoxylate + NADPH + H+ (R00465, EC 1.1.1.79). Catalysed by glyoxylate/hydroxypyruvate/2-ketogluconate reductase: yiaE; glyoxylate/hydroxypyruvate reductase: SBG_0973.
  (4R)-4-Hydroxy-2-oxoglutarate <=> L-erythro-4-Hydroxyglutamate. L-erythro-4-Hydroxyglutamate + 2-Oxoglutarate <=> (4R)-4-Hydroxy-2-oxoglutarate + L-Glutamate (R05052, EC 2.6.1.1). Catalysed by aspartate aminotransferase: aspC.
  L-erythro-4-Hydroxyglutamate <=> L-1-Pyrroline-3-hydroxy-5-carboxylate. L-1-Pyrroline-3-hydroxy-5-carboxylate + NAD+ + 2 H2O <=> L-erythro-4-Hydroxyglutamate + NADH + H+ (R04444, EC 1.2.1.88). Catalysed by RHH-type transcriptional regulator, proline utilization regulon repressor / proline dehydrogenase / delta 1-pyrroline-5-carboxylate dehydrogenase: putA.
  L-erythro-4-Hydroxyglutamate <=> L-1-Pyrroline-3-hydroxy-5-carboxylate. L-1-Pyrroline-3-hydroxy-5-carboxylate + NADP+ + 2 H2O <=> L-erythro-4-Hydroxyglutamate + NADPH + H+ (R04445, EC 1.2.1.88). Catalysed by RHH-type transcriptional regulator, proline utilization regulon repressor / proline dehydrogenase / delta 1-pyrroline-5-carboxylate dehydrogenase: putA.
  L-erythro-4-Hydroxyglutamate <=> L-4-Hydroxyglutamate semialdehyde. L-erythro-4-Hydroxyglutamate + NADH + H+ <=> L-4-Hydroxyglutamate semialdehyde + NAD+ + H2O (R05051, EC 1.2.1.88). Catalysed by RHH-type transcriptional regulator, proline utilization regulon repressor / proline dehydrogenase / delta 1-pyrroline-5-carboxylate dehydrogenase: putA.
  Pyridoxine <=> Pyridoxine phosphate. ATP + Pyridoxine <=> ADP + Pyridoxine phosphate (R01909, EC 2.7.1.35). Catalysed by pyridoxine kinase: pdxY (SBG_1274), pdxK (SBG_2233).
  Glycine <=> L-2-Amino-3-oxobutanoic acid. Acetyl-CoA + Glycine <=> CoA + L-2-Amino-3-oxobutanoic acid (R00371, EC 2.3.1.29). Catalysed by glycine C-acetyltransferase: kbl (SBG_3291).
  Glycine <=> L-Threonine. L-Threonine <=> Glycine + Acetaldehyde (R00751, EC 4.1.2.48). Catalysed by threonine aldolase: ybjU (SBG_0795).
  L-Threonine <=> L-2-Amino-3-oxobutanoic acid. L-Threonine + NAD+ <=> L-2-Amino-3-oxobutanoic acid + NADH + H+ (R01465, EC 1.1.1.103). Catalysed by threonine 3-dehydrogenase: tdh (SBG_3290).
  Ammonia <=> Hydroxylamine. Ammonia + NAD+ + H2O <=> Hydroxylamine + NADH + H+ (R00143, EC 1.7.99.1). Catalysed by hydroxylamine reductase: SBG_0798.
  Ammonia <=> Carbamoyl phosphate. ATP + Ammonia + HCO3- <=> ADP + Carbamoyl phosphate + H2O (R00150, EC 2.7.2.2). Catalysed by carbamate kinase: arcC (SBG_2671), SBG_3886.
  Carbamoyl phosphate + Oxamate <=> Oxalureate. Carbamoyl phosphate + Oxamate <=> Orthophosphate + Oxalureate (R02937, EC 2.1.3.5). Catalysed by oxamate carbamoyltransferase subunit AllF: fdrA (SBG_2669).
  L-Aspartate <=> D-Aspartate (R00491, EC 5.1.1.13). Catalysed by aspartate racemase: SBG_3926.
  Pyruvate <=> (S)-Lactate. (S)-Lactate + 2 Ferricytochrome c <=> Pyruvate + 2 Ferrocytochrome c + 2 H+ (R00196, EC 1.1.2.3). Catalysed by L-lactate dehydrogenase (cytochrome): lldD (SBG_3279).
  Acetate <=> Acetyl adenylate. ATP + Acetate <=> Diphosphate + Acetyl adenylate (R00316, EC 6.2.1.1). Catalysed by acetyl-CoA synthetase: acs.
  Acetyl adenylate <=> Acetyl-CoA. Acetyl adenylate + CoA <=> AMP + Acetyl-CoA (R00236, EC 6.2.1.1). Catalysed by acetyl-CoA synthetase: acs.
  Acetaldehyde <=> Acetate. Acetaldehyde + NADP+ + H2O <=> Acetate + NADPH + H+ (R00711, EC 1.2.1.-). Catalysed by aldehyde dehydrogenase: aldB (SBG_3262).
  Acetyl phosphate <=> Acetate. Acetyl phosphate + H2O <=> Acetate + Orthophosphate (R00317, EC 3.6.1.7). Catalysed by acylphosphatase: SBG_0884.
  Pyruvate <=> Acetyl-CoA. Acetyl-CoA + Formate <=> CoA + Pyruvate (R00212, EC 2.3.1.54). Catalysed by formate C-acetyltransferase: pflB (SBG_0827), tdcE (SBG_2878).
  Pyruvate <=> (R)-Lactate. (R)-Lactate + NAD+ <=> Pyruvate + NADH + H+ (R00704, EC 1.1.1.28). Catalysed by D-lactate dehydrogenase (quinone): dld (SBG_1980); D-lactate dehydrogenase: ldhA (SBG_1484).
  Pyruvate <=> L-Cysteine. L-Cysteine + H2O <=> Hydrogen sulfide + Pyruvate + Ammonia (R00782, EC 4.4.1.13). Catalysed by cysteine-S-conjugate beta-lyase: metC; cysteine-S-conjugate beta-lyase: malY.
  L-Cystine <=> Thiocysteine. L-Cystine + H2O <=> Pyruvate + Ammonia + Thiocysteine (R02408, EC 4.4.1.13). Catalysed by cysteine-S-conjugate beta-lyase: metC; cysteine-S-conjugate beta-lyase: malY.
  L-Cysteate <=> 3-Sulfopyruvate. L-Cysteate + 2-Oxoglutarate <=> 3-Sulfopyruvate + L-Glutamate (R02433, EC 2.6.1.1). Catalysed by aspartate aminotransferase: aspC.
  D-Alanine <=> D-Alanyl-D-alanine. ATP + 2 D-Alanine <=> ADP + Orthophosphate + D-Alanyl-D-alanine (R01150, EC 6.3.2.4). Catalysed by D-alanine-D-alanine ligase: ddlB (SBG_0119), ddlA (SBG_0336).
  Pyruvate <=> Mercaptopyruvate. Mercaptopyruvate + Thioredoxin <=> Hydrogen sulfide + Pyruvate + Thioredoxin disulfide (R03105, EC 2.8.1.2). Catalysed by thiosulfate/3-mercaptopyruvate sulfurtransferase: sseA (SBG_2309).
  L-Cysteine <=> D-Cysteine (R00903, EC 5.1.1.10). Catalysed by amino-acid racemase: ygeA.
  D-Cysteine <=> Pyruvate. D-Cysteine + H2O <=> Hydrogen sulfide + Ammonia + Pyruvate (R01874, EC 4.4.1.15). Catalysed by D-cysteine desulfhydrase: SBG_1783.
  Pyruvate <=> Acetate. Pyruvate + Ubiquinone + H2O <=> Acetate + Ubiquinol + CO2 (R03145, EC 1.2.5.1). Catalysed by pyruvate dehydrogenase (quinone): poxB (SBG_0796).
  3-Sulfinylpyruvate <=> 3-Sulfino-L-alanine. 3-Sulfino-L-alanine + 2-Oxoglutarate <=> 3-Sulfinylpyruvate + L-Glutamate (R02619, EC 2.6.1.1). Catalysed by aspartate aminotransferase: aspC.
  L-Cysteine + [Enzyme]-cysteine <=> [Enzyme]-S-sulfanylcysteine. [Enzyme]-cysteine + L-Cysteine <=> [Enzyme]-S-sulfanylcysteine + L-Alanine (R07460, EC 2.8.1.7). Catalysed by cysteine desulfurase: SBG_2318.
  Pyruvate <=> (R)-Lactate. (R)-Lactate + Quinone <=> Pyruvate + Hydroquinone (R11591, EC 1.1.5.12). Catalysed by D-lactate dehydrogenase (quinone): dld.
  Mercaptopyruvate <=> L-Cysteine. L-Cysteine + 2-Oxoglutarate <=> Mercaptopyruvate + Glutamate (R00896, EC 2.6.1.1). Catalysed by aspartate aminotransferase: aspC.
  Methylglyoxal <=> Hydroxyacetone. Methylglyoxal + NADPH + H+ <=> Hydroxyacetone + NADP+ (R02528, EC 1.1.1.-). Catalysed by NADP-dependent alcohol dehydrogenase: SBG_2761.
  Methylglyoxal <=> Hydroxyacetone. Methylglyoxal + NADH + H+ <=> Hydroxyacetone + NAD+ (R10718, EC 1.1.1.-). Catalysed by methylglyoxal reductase: SBG_1143.
  Phosphoenolpyruvate <=> Pyruvate. Nucleoside triphosphate + Pyruvate <=> NDP + Phosphoenolpyruvate (R02320, EC 2.7.1.40). Catalysed by pyruvate kinase: pykF, pykA.
  Oxaloacetate <=> L-Aspartate. L-Aspartate + H2O + Oxygen <=> Oxaloacetate + Ammonia + Hydrogen peroxide (R00357, EC 1.4.3.16). Catalysed by L-aspartate oxidase: nadB.
  2-Oxoglutarate <=> Succinyl-CoA. 2-Oxoglutarate + CoA + NAD+ <=> Succinyl-CoA + CO2 + NADH + H+ (R08549, EC 1.2.1.105). Catalysed by 2-oxoglutarate dehydrogenase E1 component: sucA; dihydrolipoyl dehydrogenase: lpdA; 2-oxoglutarate dehydrogenase E2 component (dihydrolipoamide succinyltransferase): sucB.
  D-Glutamate <=> D-Glutamine. D-Glutamine + H2O <=> D-Glutamate + Ammonia (R01579, EC 3.5.1.2). Catalysed by glutaminase: SBG_1351.
  L-Glutamine <=> D-Glutamine (R00579, EC 5.1.1.10). Catalysed by amino-acid racemase: ygeA.
  Succinate semialdehyde <=> 2,4-Dihydroxyhept-2-enedioate. Succinate semialdehyde + Pyruvate <=> 2,4-Dihydroxyhept-2-enedioate (R01647, EC 4.1.2.52). Catalysed by 4-hydroxy-2-oxoheptanedioate aldolase: hpcH (SBG_0952).
  4-Hydroxybutanoic acid <=> Succinate semialdehyde. 4-Hydroxybutanoic acid + NAD+ <=> Succinate semialdehyde + NADH + H+ (R01644, EC 1.1.1.61). Catalysed by 4-hydroxybutyrate dehydrogenase / sulfolactaldehyde 3-reductase: yihU.
  2-Methylprop-2-enoyl-CoA <=> (S)-3-Hydroxyisobutyryl-CoA. 2-Methylprop-2-enoyl-CoA + H2O <=> (S)-3-Hydroxyisobutyryl-CoA (R04224, EC 4.2.1.17). Catalysed by 3-hydroxyacyl-CoA dehydrogenase / enoyl-CoA hydratase / 3-hydroxybutyryl-CoA epimerase: SBG_2167; 3-hydroxyacyl-CoA dehydrogenase / enoyl-CoA hydratase / 3-hydroxybutyryl-CoA epimerase / enoyl-CoA isomerase: fadB.
  (S)-Methylmalonate semialdehyde <=> L-3-Aminoisobutanoate. L-3-Aminoisobutanoate + 2-Oxoglutarate <=> (S)-Methylmalonate semialdehyde + L-Glutamate (R04188, EC 2.6.1.22). Catalysed by 4-aminobutyrate aminotransferase / (S)-3-amino-2-methylpropionate transaminase / 5-aminovalerate transaminase: gabT.
  (9Z,12Z,15Z)-Octadecatrienoic acid <=> Phosphatidylcholine. Phosphatidylcholine + H2O <=> 1-Acyl-sn-glycero-3-phosphocholine + (9Z,12Z,15Z)-Octadecatrienoic acid (R07859, EC 3.1.1.4). Catalysed by phospholipase A1/A2: pldA (SBG_3491).
